One subsystem of SRR9220221.asm1 (Gibbons-Lab/2021_microbiome_course_data), a genome-scale metabolic model of an organism or community that the file does not name: 8 reactions and 7 genes.
The model file names no subsystems; reactions are grouped by the subsystem or pathway that their identifiers have in BiGG, VMH, KEGG or MetaCyc, so a group may be only a fragment of its pathway.

- Dihydroxyacetone phosphate + H2O => Dihydroxyacetone + Phosphate in the cytosol. Alkaline phosphatase, encoded by k141_214_35.
- ATP + (R)-Glycerate => 3-Phospho-D-glycerate + ADP + H+ in the cytosol. Glycerate kinase, encoded by k141_219_1 or k141_91_26.
- Sn-Glycero-3-phosphocholine + H2O => Choline + Glycerol 3-phosphate + H+ in the extracellular space. Glycerophosphodiester phosphodiesterase (Glycerophosphocholine), encoded by k141_109_53 or k141_145_107.
- Glycerophosphoglycerol + H2O => Glycerol 3-phosphate + Glycerol + H+ in the extracellular space. Glycerophosphodiester phosphodiesterase (Glycerophosphoethanolamine), encoded by k141_109_53 or k141_145_107.
- Glycerophosphoserine + H2O => Glycerol 3-phosphate + H+ + L-Serine in the extracellular space. Glycerophosphodiester phosphodiesterase (Glycerophosphoserine), encoded by k141_109_53 or k141_145_107.
- Glycerophosphoglycerol [extracellular space] + H2O [cytosol] => Glycerol 3-phosphate [cytosol] + Glycerol [cytosol] + H+ [cytosol]. Glycerophosphodiester phosphodiesterase (Glycerophosphoglycerol), encoded by k141_109_53 or k141_145_107.
- ATP + Glycerol => ADP + Glycerol 3-phosphate + H+ in the cytosol. Glycerol kinase (reversible), encoded by k141_6_28.
- H2O + NAD+ <=> AMP + NMN + 2 H+ in the cytosol. NAD diphosphatase, peroxisomal, encoded by k141_279_9.

Subsystem: Lipid Metabolism